Heme synthesis in Homo sapiens
Subsystem of blankName (saracardoso/Metabolic_Models), a genome-scale metabolic model of Homo sapiens. It holds 4 reactions and 2 genes.

1. Protoporphyrinogen Oxidase, Mitochondrial (MAR01643), EC 1.3.3.4
   3 O2 + 2 protoporphyrinogen IX → 6 H2O + 2 protoporphyrin  (mitochondria)
   Genes: PPOX
   Evidence: PMID 8771201
   MetaNetX MNXR103128

2. Ferrochelatase, Mitochondrial (MAR01044), EC 4.99.1.1
   Fe2+ + protoporphyrin → 2 H+ + heme  (mitochondria)
   Genes: FECH
   Evidence: PMID 7983009
   Rhea 22586, 22584; MetaNetX MNXR99471

3. Protoporphyrinogen Oxidase (Aerobic) (MAR11316)
   1.5 O2 + protoporphyrinogen IX → 3 H2O + protoporphyrin  (cytosol)
   Evidence: PMID 21749716
   MetaNetX MNXR103128 Closed in the default model.

4. Ferrochelatase, Cytosol (MAR11406)
   Fe2+ + protoporphyrin → 2 H+ + heme  (cytosol)
   Evidence: PMID 21749716
   MetaNetX MNXR99471 Closed in the default model.